A KEGG organism pathway
Organism: Helicobacter pylori Rif2 (Prokaryotes > Bacteria > Campylobacterota > Helicobacter)
Projected from a reference pathway through KEGG orthologs, so not all of it need apply to this organism.
Only part of this genome's gene assignments is listed here.

[Reactions]
O-Phospho-4-hydroxy-L-threonine => 2-Amino-3-oxo-4-phosphonooxybutyrate. O-Phospho-4-hydroxy-L-threonine + NAD+ <=> 2-Amino-3-oxo-4-phosphonooxybutyrate + NADH + H+ (R05681, EC 1.1.1.262). Catalysed by 4-hydroxythreonine-4-phosphate dehydrogenase: pdxA (C730_08200).
2-Amino-3-oxo-4-phosphonooxybutyrate => 3-Amino-2-oxopropyl phosphate. 2-Amino-3-oxo-4-phosphonooxybutyrate <=> 3-Amino-2-oxopropyl phosphate + CO2 (R07406, EC 1.1.1.262). Catalysed by 4-hydroxythreonine-4-phosphate dehydrogenase: pdxA.
3-Amino-2-oxopropyl phosphate => Pyridoxine phosphate. 3-Amino-2-oxopropyl phosphate + 1-Deoxy-D-xylulose 5-phosphate <=> Pyridoxine phosphate + Orthophosphate + 2 H2O (R05838, EC 2.6.99.2). Catalysed by pyridoxine 5-phosphate synthase: C730_08195.
O-Phospho-4-hydroxy-L-threonine => 4-Hydroxy-L-threonine. O-Phospho-4-hydroxy-L-threonine + H2O <=> 4-Hydroxy-L-threonine + Orthophosphate (R05086, EC 4.2.3.1). Catalysed by threonine synthase: C730_00480.

Name of this pathway: Vitamin B6 metabolism - Helicobacter pylori Rif2
KEGG pathway hei00750
Class: Metabolism > Metabolism of cofactors and vitamins
